One subsystem of AGORA2 Campylobacter jejuni subsp jejuni 04197, a genome-scale metabolic model of Campylobacter jejuni subsp jejuni 04197, version 2.01: 3 reactions and 6 genes.

1. Acetyl Coenzyme A Acp Transacylase, EC 2.3.1.38
   acyl carrier protein + Acetyl-CoA <-> Acetyl-ACP + CoA  (cytosol)
   Genes: CJMHH4_RS01630 and (CJMHH4_RS07825 or CJMHH4_RS00940)

2. (3S)-3-Hydroxyacyl-CoA:NAD+ oxidoreductase
   (S)-3-Hydroxyacyl-CoA + NAD+ <-> 3-Oxoacyl-CoA + H+ + NADH  (cytosol)
   Genes: WP_002858316.1

3. Palmitoyl-CoA:retinol O-acyltransferase
   O2 + Palmitoyl-CoA (n-C16:0CoA) + All-trans-Retinol -> Retinyl Palmitate + CoA + H2O  (cytosol)
   Genes: WP_019108691.1 or CJMHH4_RS07440

Genes: CJMHH4_RS01630, CJMHH4_RS07825, CJMHH4_RS00940, WP_002858316.1, WP_019108691.1, CJMHH4_RS07440

Subsystem: Fatty acid oxidation